One subsystem of Mus musculus (BaloniLab/iMiceBrain), a genome-scale metabolic model of Mus musculus: 237 reactions and 37 genes (part 2 of 2).

- Oxygen + H+ + NADPH + 4Alpha-Hydroxymethyl-5Alpha-Cholesta-8-En-3Beta-Ol -> 2 H2O + NADP+ + 4Alpha-Formyl-5Alpha-Cholesta-8-En-3Beta-Ol in the cytoplasm. Methylsterol Monooxygenase, encoded by Msmo1 or Faxdc2.
- Oxygen + H+ + NADPH + 4Alpha-Formyl-5Alpha-Cholesta-8-En-3Beta-Ol -> H2O + NADP+ + 4'-Carboxy-5'-Cholesta-8-En-3'-Ol in the cytoplasm. Methylsterol Monooxygenase, encoded by Msmo1 or Faxdc2.
- NADP+ + 4'-Carboxy-5'-Cholesta-8-En-3'-Ol -> H+ + NADPH + CO2 + 5Alpha-Cholest-8-En-3-One in the cytoplasm. 3Beta-Hydroxysteroid-4Alpha-Carboxylate 3-Dehydrogenase (Decarboxylating), encoded by Nsdhl.
- H+ + NADPH + 5Alpha-Cholest-8-En-3-One -> NADP+ + Cholesta-8(9)-En-3Beta-Ol in the cytoplasm. 3Beta-Hydroxysteroid 3-Dehydrogenase, encoded by Hsd17b7.
- Cholesta-8(9)-En-3Beta-Ol <-> 5Alpha-Cholest-7-En-3Beta-Ol in the cytoplasm. 5alpha-cholest-7-en-3beta-ol delta7-delta8-isomerase (EC 5.3.3.5), encoded by Ebp. MetaNetX MNXR96687.
- Oxygen + H+ + NADH + 5Alpha-Cholest-7-En-3Beta-Ol -> 2 H2O + NAD+ + Cholesta-5,7-Dien-3Beta-Ol in the cytoplasm. HMR 1557, encoded by Sc5d.
- H+ + NADPH + Cholesta-5,7-Dien-3Beta-Ol -> NADP+ + Cholesterol in the cytoplasm. Cholesterol:NADP+ Delta7-Oxidoreductase, encoded by Dhcr7.
- R Group 2 Coenzyme A + Cholesterol -> CoA + Cholesterol Ester in the cytoplasm. Sterol O-acyltransferase (acyl-Coenzyme A: cholesterol acyltransferase) 1, encoded by Soat1. MetaNetX MNXR104472.
- R Total Coenzyme A + Cholesterol -> CoA + Cholesterol Ester in the cytoplasm. Esterification of Cholesterol to Cholesterol Ester, encoded by Soat2 or Soat1.
- Oxygen + H+ + NADPH + 5Alpha-Cholest-7-En-3Beta-Ol -> 2 H2O + NADP+ + Cholesta-5,7-Dien-3Beta-Ol in the cytoplasm. Lathosterol, NADPH:oxygen 5-oxidoreductase (EC 1.14.21.6), encoded by Sc5d. MetaNetX MNXR101245.
- Cholesterol + Phosphatidylcholine -> Cholesterol Ester + 1-Myristoylglycerophosphocholine in the extracellular. Lecithin-Cholesterol Acyltransferase, Formation of 1-Myristoylglycerophosphocholine, encoded by Lcat.
- Cholesterol + Phosphatidylcholine -> Cholesterol Ester + 1-Oleoylglycerophosphocholine (Delta 9) in the extracellular. Lecithin-Cholesterol Acyltransferase, Formation of 1-Oleoylglycerophosphocholine (Delta 9), encoded by Lcat.
- Cholesterol + Phosphatidylethanolamine -> Cholesterol Ester + 1-Oleoylglycerophosphoethanolamine (Delta 9) in the extracellular. Lecithin-Cholesterol Acyltransferase, Formation of 1-Oleoylglycerophosphoethanolamine (Delta 9), encoded by Lcat.
- Cholesterol + Phosphatidylcholine -> Cholesterol Ester + 1-Palmitoleoylglycerophosphocholine (Delta 9) in the extracellular. Lecithin-Cholesterol Acyltransferase, Formation of 1-Palmitoleoylglycerophosphocholine (Delta 9), encoded by Lcat.
- Cholesterol + Phosphatidylcholine -> Cholesterol Ester + 1-Palmitoylglycerophosphocholine in the extracellular. Lecithin-Cholesterol Acyltransferase, Formation of 1-Palmitoylglycerophosphocholine, encoded by Lcat.
- Cholesterol + Phosphatidylethanolamine -> Cholesterol Ester + 1-Palmitoylglycerophosphoethanolamine in the extracellular. Lecithin-Cholesterol Acyltransferase, Formation of 1-Palmitoylglycerophosphoethanolamine, encoded by Lcat.
- Cholesterol + 1-Phosphatidyl-1D-Myo-Inositol -> Cholesterol Ester + 1-Palmitoylglycerophosphoinositol in the extracellular. Lecithin-Cholesterol Acyltransferase, Formation of 1-Palmitoylglycerophosphoinositol, encoded by Lcat.
- Cholesterol + Phosphatidylcholine -> Cholesterol Ester + 1-Stearoylglycerophosphocholine in the extracellular. Lecithin-Cholesterol Acyltransferase, Formation of 1-Stearoylglycerophosphocholine, encoded by Lcat.
- Cholesterol + Phosphatidylethanolamine -> Cholesterol Ester + 1-Stearoylglycerophosphoethanolamine in the extracellular. Lecithin-Cholesterol Acyltransferase, Formation of 1-Stearoylglycerophosphoethanolamine, encoded by Lcat.
- Cholesterol + 1-Phosphatidyl-1D-Myo-Inositol -> Cholesterol Ester + 1-Stearoylglycerophosphoinositol in the extracellular. Lecithin-Cholesterol Acyltransferase, Formation of 1-Stearoylglycerophosphoinositol, encoded by Lcat.
- Cholesterol + Phosphatidylcholine -> Cholesterol Ester + 2-Linoleoylglycerophosphocholine in the extracellular. Lecithin-Cholesterol Acyltransferase, Formation of 2-Linoleoylglycerophosphocholine, encoded by Lcat.
- Cholesterol + Phosphatidylethanolamine -> Cholesterol Ester + 2-Linoleoylglycerophosphoethanolamine in the extracellular. Lecithin-Cholesterol Acyltransferase, Formation of 2-Linoleoylglycerophosphoethanolamine, encoded by Lcat.
- Cholesterol + Phosphatidylcholine -> Cholesterol Ester + 2-Oleoylglycerophosphocholine in the extracellular. Lecithin-Cholesterol Acyltransferase, Formation of 2-Oleoylglycerophosphocholine, encoded by Lcat.
- Cholesterol + Phosphatidylcholine -> Cholesterol Ester + 2-Palmitoylglycerophosphocholine in the extracellular. Lecithin-Cholesterol Acyltransferase, Formation of 2-Palmitoylglycerophosphocholine, encoded by Lcat.
- Cholesterol + Phosphatidylcholine -> Cholesterol Ester + 2-Stearoylglycerophosphocholine in the extracellular. Lecithin-Cholesterol Acyltransferase, Formation of 2-Stearoylglycerophosphocholine, encoded by Lcat.
- Cholesterol + Phosphatidylcholine -> 1-Acyl-Sn-Glycero-3-Phosphocholine + 1-Gamma-Linolenoyl-Cholesterol, Cholesterol-Ester (18:3, Delta 6, 9, 12) in the extracellular. Lecithin-Cholesterol Acyltransferase, Formation of Cholesterol-Ester (18:3), encoded by Lcat.
- Cholesterol + Phosphatidylcholine -> 1-Acyl-Sn-Glycero-3-Phosphocholine + 1-Vaccenoyl-Cholesterol, Cholesterol-Ester (18:1, Delta 11) in the extracellular. Lecithin-Cholesterol Acyltransferase, Formation of Cholesterol-Ester (18:1), encoded by Lcat.
- Cholesterol + Phosphatidylcholine -> 1-Acyl-Sn-Glycero-3-Phosphocholine + Cholesteryl Arachidonate, Cholesterol-Ester (20:4, Delta 5,8,11,14) in the extracellular. Lecithin-Cholesterol Acyltransferase, Formation of Cholesterol-Ester (20:4), encoded by Lcat.
- Cholesterol + Phosphatidylcholine -> Cholesterol Ester + 1-Pentadecanoylglycerophosphocholine, Sn1-Lpc (15:0) in the extracellular. Lecithin-Cholesterol Acyltransferase, Formation of 1-Pentadecanoylglycerophosphocholine, encoded by Lcat.
- Cholesterol + Phosphatidylcholine -> Cholesterol Ester + 1-Arachidonoyl-Glycero-3-Phosphocholine in the extracellular. Lecithin-Cholesterol Acyltransferase, Formation of 1-Arachidonoylglycerophosphocholine, encoded by Lcat.
- Cholesterol + Phosphatidylcholine -> Cholesterol Ester + 1-Octadeca-Trienoylglycerophosphocholine, Sn1-Lpc (18:3, Delta 9, 12, 15) in the extracellular. Lecithin-Cholesterol Acyltransferase, Formation of 1-Octadeca-Trienoylglycerophosphocholine, encoded by Lcat.
- Cholesterol + Phosphatidylcholine -> Cholesterol Ester + 1-Octadeca-Trienoylglycerophosphocholine, Sn1-Lpc (18:3, Delta 6, 9, 12) in the extracellular. Lecithin-Cholesterol Acyltransferase, Formation of 1-Octadeca-Trienoylglycerophosphocholine (Delta 6, 9, 12), encoded by Lcat.
- Cholesterol + Phosphatidylcholine -> Cholesterol Ester + 1-Nonadecanoylglycerophosphocholine, Sn1-Lpc (19:0) in the extracellular. Lecithin-Cholesterol Acyltransferase, Formation of 1-NoNADecanoylglycerophosphocholine, encoded by Lcat.
- Cholesterol + Phosphatidylcholine -> Cholesterol Ester + 1-Eicosenoylglycerophosphocholine (Delta 11) ,Sn1-Lpc (20:1) in the extracellular. Lecithin-Cholesterol Acyltransferase, Formation of 1-Eicosenoylglycerophosphocholine (Delta 11), encoded by Lcat.
- Cholesterol + Phosphatidylcholine -> Cholesterol Ester + 1-Eicosatetraenoylglycerophosphocholine (Delta 8, 11, 14, 17), Sn1-Lpc (20:4) in the extracellular. Lecithin-Cholesterol Acyltransferase, Formation of 1-Eicosatetraenoylglycerophosphocholine (Delta 8, 11, 14, 17), encoded by Lcat.
- Cholesterol + Phosphatidylcholine -> Cholesterol Ester + 1-Eicosapentenoylglycerophosphocholine (Delta 5, 8, 11, 14, 17), Sn1-Lpc (20:5) in the extracellular. Lecithin-Cholesterol Acyltransferase, Formation of 1-Eicosapentenoylglycerophosphocholine (Delta 5, 8, 11, 14, 17), encoded by Lcat.
- Cholesterol + Phosphatidylcholine -> Cholesterol Ester + 1-Docosatetraenoylglycerophosphocholine (Delta 7, 10, 13, 16), Sn1-Lpc (22:4) in the extracellular. Lecithin-Cholesterol Acyltransferase, Formation of 1-Docosatetraenoylglycerophosphocholine (Delta 7, 10, 13, 16), encoded by Lcat.
- Cholesterol + Phosphatidylcholine -> Cholesterol Ester + 1-Docosapentenoylglycerophosphocholine (Delta 7, 10, 13, 16, 19), Sn1-Lpc (22:5)-W3 in the extracellular. Lecithin-Cholesterol Acyltransferase, Formation of 1-Docosapentenoylglycerophosphocholine (Delta 7, 10, 13, 16, 19), encoded by Lcat.
- Cholesterol + Phosphatidylcholine -> Cholesterol Ester + 1-Docosapentenoylglycerophosphocholine (Delta 4, 7, 10, 13, 16), Sn1-Lpc (22:5)-W6 in the extracellular. Lecithin-Cholesterol Acyltransferase, Formation of 1-Docosapentenoylglycerophosphocholine (Delta 4, 7, 10, 13, 16), encoded by Lcat.
- Cholesterol + Phosphatidylcholine -> Cholesterol Ester + 1-Docosahexenoylglycerophosphocholine (Delta 4, 7, 10, 13, 16, 19), Sn1-Lpc (22:6) in the extracellular. Lecithin-Cholesterol Acyltransferase, Formation of 1-Docosahexenoylglycerophosphocholine (Delta 4, 7, 10, 13, 16, 19), encoded by Lcat.
- Cholesterol + Phosphatidylethanolamine -> Cholesterol Ester + 1-Arachidonoyl-Sn-Glycero-3-Phosphoethanolamine in the extracellular. Lecithin-Cholesterol Acyltransferase, Formation of 1-Arachidonoylglycerophosphoethanolamine, encoded by Lcat.
- Cholesterol + Phosphatidylethanolamine -> Cholesterol Ester + 1-Eicosatrienoylglycerophosphoethanolamine (Delta 11, 14, 17), Lpe (20:3) in the extracellular. Lecithin-Cholesterol Acyltransferase, Formation of 1-Eicosatrienoylglycerophosphoethanolamine (Delta 11, 14, 17), encoded by Lcat.
- Cholesterol + Phosphatidylethanolamine -> Cholesterol Ester + 1-Docosahexenoylglyceroethanolamine (Delta 4, 7, 10, 13, 16, 19), Lpe (22:6) in the extracellular. Lecithin-Cholesterol Acyltransferase, Formation of 1-Docosahexenoylglyceroethanolamine (Delta 4, 7, 10, 13, 16, 19), encoded by Lcat.
- Cholesterol + Phosphatidylethanolamine -> Cholesterol Ester + 1-Docosatetraenoyglycerophosphoethanolamine (22:4, Delta 7, 10, 13, 16) in the extracellular. Lecithin-Cholesterol Acyltransferase, Formation of 1-Docosatetraenoyglycerophosphoethanolamine (22:4, Delta 7, 10, 13, 16), encoded by Lcat.
- Cholesterol + Phosphatidylethanolamine -> Cholesterol Ester + 1-Dihomo-Linolenoylglycerophosphoethanolamine (20:3, Delta 8, 11, 14) in the extracellular. Lecithin-Cholesterol Acyltransferase, Formation of 1-Dihomo-Linolenoylglycerophosphoethanolamine (20:3, Delta 8, 11, 14), encoded by Lcat.
- Cholesterol + Phosphatidylethanolamine -> Cholesterol Ester + 1-Didecanoylglycerophosphoethanolamine (C12:0 Pe) in the extracellular. Lecithin-Cholesterol Acyltransferase, Formation of 1-Didecanoylglycerophosphoethanolamine (C12:0 Pe), encoded by Lcat.
- Cholesterol + Phosphatidylethanolamine -> Cholesterol Ester + 1-Myristoylglycerophosphoethanolamine (C14:0 Pe) in the extracellular. Lecithin-Cholesterol Acyltransferase, Formation of 1-Myristoylglycerophosphoethanolamine (C14:0 Pe), encoded by Lcat.
- Cholesterol + Phosphatidylethanolamine -> Cholesterol Ester + 1-Hexadecenoylglycerophosphoethanolamine (C16:1 Pe, Delta 9) in the extracellular. Lecithin-Cholesterol Acyltransferase, Formation of 1-Hexadecenoylglycerophosphoethanolamine (C16:1 Pe, Delta 9), encoded by Lcat.
- Cholesterol + Phosphatidylethanolamine -> Cholesterol Ester + 1-Tridecanoylglycerophosphoethanolamine (C13:0 Pe) in the extracellular. Lecithin-Cholesterol Acyltransferase, Formation of 1-Tridecanoylglycerophosphoethanolamine (C13:0 Pe), encoded by Lcat.
- Cholesterol + Phosphatidylethanolamine -> Cholesterol Ester + 1-Pentadecanoylglycerophosphoethanolamine (C15:0 Pe) in the extracellular. Lecithin-Cholesterol Acyltransferase, Formation of 1-Pentadecanoylglycerophosphoethanolamine (C15:0 Pe), encoded by Lcat.
- Cholesterol + Phosphatidylethanolamine -> Cholesterol Ester + 1-Heptadecanoylglycerophosphoethanolamine (C17:0 Pe) in the extracellular. Lecithin-Cholesterol Acyltransferase, Formation of 1-Heptadecanoylglycerophosphoethanolamine (C17:0 Pe), encoded by Lcat.
- Cholesterol + Phosphatidylcholine -> Cholesterol Ester + 1-Dihomo-Linolenoylglycerophosphocholine (20:3, Delta 8, 11, 14), Lysopc A C20:3 in the extracellular. Lecithin-Cholesterol Acyltransferase, Formation of 1-Dihomo-Linolenoylglycerophosphocholine (20:3, Delta 8, 11, 14), encoded by Lcat.
- Cholesterol + 1-Phosphatidyl-1D-Myo-Inositol -> Cholesterol Ester + 1-Arachidonoylglycerophosphoinositol in the extracellular. Lecithin-Cholesterol Acyltransferase, Formation of 1-Arachidonoylglycerophosphoinositol, encoded by Lcat.
- Cholesterol + Phosphatidylcholine -> Cholesterol Ester + 1-Lignocericylglycerophosphocholine (24:0), Lysopc A C24 in the extracellular. Lecithin-Cholesterol Acyltransferase, Formation of 1-1-Lignocericylglycerophosphocholine (24:0), encoded by Lcat.
- Cholesterol + Phosphatidylcholine -> Cholesterol Ester + Lysopc A C26:1 (Delta 5) in the extracellular. Lecithin-Cholesterol Acyltransferase, Formation of Lysopc A C26:1 (Delta 5), encoded by Lcat.
- Cholesterol + Phosphatidylcholine -> Cholesterol Ester + Lysopc A C28:1 (Delta 5) in the extracellular. Lecithin-Cholesterol Acyltransferase, Formation of Lysopc A C28:1 (Delta 5), encoded by Lcat.
- Cholesterol + Phosphatidylcholine -> Cholesterol Ester + Lysopc A C28:0 in the extracellular. Lecithin-Cholesterol Acyltransferase, Formation of Lysopc A C28:0, encoded by Lcat.
- Cholesterol + Phosphatidylcholine -> Cholesterol Ester + 1-Docosahexaenoylglycerophosphocholine in the extracellular. Lecithin-Cholesterol Acyltransferase, Formation of 1-Docosahexaenoylglycerophosphocholine, encoded by Lcat.
- Cholesterol + Phosphatidylcholine -> Cholesterol Ester + 1-Eicosadienoylglycerophosphocholine (Delta 11,14) in the extracellular. Lecithin-Cholesterol Acyltransferase, Formation of 1-Eicosadienoylglycerophosphocholine (Delta 11, 14), encoded by Lcat.
- Cholesterol + Phosphatidylcholine -> Cholesterol Ester + 1-Eicosatrienoylglycerophosphocholine (Delta 11, 14, 17) in the extracellular. Lecithin-Cholesterol Acyltransferase, Formation of 1-Eicosatrienoylglycerophosphocholine (Delta 11, 14, 17), encoded by Lcat.
- Cholesterol + Phosphatidylcholine -> Cholesterol Ester + 1-Heptadecanoylglycerophosphocholine in the extracellular. Lecithin-Cholesterol Acyltransferase, Formation of 1-Heptadecanoylglycerophosphocholine, encoded by Lcat.
- Cholesterol + Phosphatidylcholine -> Cholesterol Ester + 1-Linoleoylglycerophosphocholine (Delta 9,12) in the extracellular. Lecithin-Cholesterol Acyltransferase, Formation of 1-Linoleoylglycerophosphocholine (Delta 9, 12), encoded by Lcat.
- Cholesterol + Phosphatidylethanolamine -> Cholesterol Ester + 1-Linoleoylglycerophosphoethanolamine (Delta 9,12) in the extracellular. Lecithin-Cholesterol Acyltransferase, Formation of 1-Linoleoylglycerophosphoethanolamine (Delta 9, 12), encoded by Lcat.
- H2O + 1-Gamma-Linolenoyl-Cholesterol, Cholesterol-Ester (18:3, Delta 6, 9, 12) -> H+ + Cholesterol + Gamma-Linolenate in the lysosome. Hydrolysis of 1-Gamma-Linolenoyl-Cholesterol, Cholesterol-Ester (18:3, Delta 6, 9, 12), encoded by Lipa or Cel.
- H2O + 1-Linoleoyl-Cholesterol, Cholesterol-Ester (18:2, Delta 9, 12) -> H+ + Cholesterol + Linoleate in the lysosome. Hydrolysis of 1-Linoleoyl-Cholesterol, Cholesterol-Ester (18:2, Delta 9, 12), encoded by Lipa or Cel.
- H2O + 1-Timnodnoyl-Cholesterol, Cholesterol-Ester (20:5, Delta 5,8,11,14,17) -> H+ + Cholesterol + Timnodonic Acid C20:5, N-3 in the lysosome. Hydrolysis of 1-Timnodnoyl-Cholesterol, Cholesterol-Ester (20:5, Delta 5, 8, 11, 14, 17), encoded by Lipa or Cel.
- H2O + Cholesteryl Docosahexanoate, Cholesterol-Ester (22:6, Delta 4,7,10,13,16,19) -> H+ + Cholesterol + Cervonic Acid, C22:6 N-3 in the lysosome. Hydrolysis of Cholesteryl Docosahexanoate, Cholesterol-Ester (22:6, Delta 4, 7, 10, 13, 16, 19), encoded by Lipa or Cel.
- Isopentenyl Diphosphate + Dimethylallyl Diphosphate -> Diphosphate + Geranyl Diphosphate in the cytoplasm. Dimethylallyltranstransferase (EC 2.5.1.1), encoded by Ggps1. Rhea 22408, 22409; KEGG R01658; MetaNetX MNXR97512.
- Isopentenyl Diphosphate + Geranyl Diphosphate -> Diphosphate + Farnesyl Diphosphate in the cytoplasm. Geranyltranstransferase (EC 2.5.1.10), encoded by Ggps1. Rhea 19361, 19362; KEGG R02003; MetaNetX MNXR99634.
- Diphosphate + Presqualene Diphosphate <-> 2 Farnesyl Diphosphate in the cytoplasm. Farnesyl-Diphosphate:Farnesyl-Diphosphate Farnesyltransferase, encoded by Fdft1.
- 2 H+ + Hydroxymethylglutaryl Coenzyme A + 2 NADPH -> CoA + 2 NADP+ + (R)-Mevalonate in the peroxisome. Hydroxymethylglutaryl CoA reductase (ir) (EC 1.1.1.34), encoded by Hmgcr. MetaNetX MNXR100659.
- ATP + (R)-Mevalonate -> H+ + ADP + (R)-5-Phosphonatomevalonate in the peroxisome. Mevalonate kinase (atp) (EC 2.7.1.36), encoded by Mvk. Rhea 17065, 17066; KEGG R02245; MetaNetX MNXR101495.
- ATP + (R)-5-Phosphonatomevalonate -> ADP + (R)-5-Diphosphomevalonate in the peroxisome. Phosphomevalonate kinase (EC 2.7.4.2), encoded by Pmvk. Rhea 16341, 16342; KEGG R03245; MetaNetX MNXR103043.
- ATP + (R)-5-Diphosphomevalonate -> ADP + CO2 + Isopentenyl Diphosphate + Orthophosphate in the peroxisome. Diphosphomevalonate decarboxylase (EC 4.1.1.33), encoded by Mvd. Rhea 23732, 23733; KEGG R01121; MetaNetX MNXR97776.
- Dimethylallyl Diphosphate + Isopentenyl Diphosphate -> Geranyl Diphosphate + Diphosphate in the peroxisome. Dimethylallyltranstransferase (EC 2.5.1.1), encoded by Fdps. Rhea 22408, 22409; KEGG R01658; MetaNetX MNXR97512.
- Isopentenyl Diphosphate + Geranyl Diphosphate -> Diphosphate + Farnesyl Diphosphate in the peroxisome. Geranyltranstransferase (EC 2.5.1.10), encoded by Fdps. Rhea 19361, 19362; KEGG R02003; MetaNetX MNXR99634.
- Isopentenyl Diphosphate <-> Dimethylallyl Diphosphate in the peroxisome. Isopentenyl-diphosphate D-isomerase (EC 5.3.3.2), encoded by Idi1 or Idi2. Rhea 23284, 23285; KEGG R01123; MetaNetX MNXR100796.
- H+ + NADPH + Presqualene Diphosphate -> NADP+ + Diphosphate + Squalene in the cytoplasm. Presqualene-Diphosphate Diphosphate-Lyase (Reducing, Squalene-Forming), encoded by Fdft1.
- Oxygen + H+ + NADPH + Squalene -> H2O + NADP+ + Squalene 2,3-Epoxide in the cytoplasm. Squalene monooxygenase (EC 1.14.13.132, 1.14.14.17, 1.14.99.7), encoded by Sqle. KEGG R02874; MetaNetX MNXR104447.
- Squalene 2,3-Epoxide -> Lanosterol in the cytoplasm. Lanosterol synthase (EC 5.4.99.7), encoded by Lss. Rhea 14621, 14622; KEGG R03199; MetaNetX MNXR101117.
- 3 Oxygen + 2 H+ + 3 NADPH + Lanosterol -> 4 H2O + 3 NADP+ + Formate + 4,4-Dimethyl-5Alpha-Cholesta-8,14,24-Trien-3Beta-Ol in the cytoplasm. Cytochrome P450 lanosterol 14 alpha demethylase  NADP, encoded by Cyp4f15. MetaNetX MNXR101115.
- H+ + NADPH + 4,4-Dimethyl-5Alpha-Cholesta-8,14,24-Trien-3Beta-Ol -> NADP+ + 14-Demethyllanosterol in the cytoplasm. C 14 sterol reductase, encoded by Lbr or Tm7sf2. MetaNetX MNXR96383.
- Oxygen + H+ + NADPH + 14-Demethyllanosterol -> H2O + NADP+ + 4'-Hydroxymethyl-4'-Methyl-5'-Cholesta-8,24-Dien-3'-Ol in the cytoplasm. Methylsterol Monooxygenase, encoded by Msmo1 or Faxdc2.
- Oxygen + H+ + NADPH + 4'-Hydroxymethyl-4'-Methyl-5'-Cholesta-8,24-Dien-3'-Ol -> 2 H2O + NADP+ + 4'-Formyl-4'-Methyl-5'-Cholesta-8,24-Dien-3'-Ol in the cytoplasm. Methylsterol Monooxygenase, encoded by Msmo1 or Faxdc2.
- Oxygen + H+ + NADPH + 4'-Formyl-4'-Methyl-5'-Cholesta-8,24-Dien-3'-Ol -> H2O + NADP+ + 4Alpha-Methylzymosterol-4-Carboxylate in the cytoplasm. Methylsterol Monooxygenase, encoded by Msmo1 or Faxdc2.
- NADP+ + 4Alpha-Methylzymosterol-4-Carboxylate -> H+ + NADPH + CO2 + 3-Keto-4-Methylzymosterol in the cytoplasm. 3Beta-Hydroxysteroid-4Alpha-Carboxylate 3-Dehydrogenase (Decarboxylating), encoded by Nsdhl.
- 3 H+ + NADP+ + 3-Keto-4-Methylzymosterol <-> NADPH + 4Alpha-Methylzymosterol in the cytoplasm. 3Beta-Hydroxysteroid 3-Dehydrogenase, encoded by Hsd17b7.
- Oxygen + H+ + NADPH + 4Alpha-Methylzymosterol -> H2O + NADP+ + 4'-Hydroxymethyl-5'-Cholesta-8,24-Dien-3'-Ol in the cytoplasm. Methylsterol Monooxygenase, encoded by Msmo1 or Faxdc2.
- Oxygen + H+ + NADPH + 4'-Hydroxymethyl-5'-Cholesta-8,24-Dien-3'-Ol -> 2 H2O + NADP+ + 4'-Formyl-5'-Cholesta-8,24-Dien-3'-Ol in the cytoplasm. Methylsterol Monooxygenase, encoded by Msmo1 or Faxdc2.
- Oxygen + H+ + NADPH + 4'-Formyl-5'-Cholesta-8,24-Dien-3'-Ol -> H2O + NADP+ + 4'-Carboxy-5'-Cholesta-8,24-Dien-3'-Ol in the cytoplasm. Methylsterol Monooxygenase, encoded by Msmo1 or Faxdc2.
- NADP+ + 4'-Carboxy-5'-Cholesta-8,24-Dien-3'-Ol -> H+ + NADPH + CO2 + 5Alpha-Cholesta-8,24-Dien-3-One in the cytoplasm. 3Beta-Hydroxysteroid-4Alpha-Carboxylate 3-Dehydrogenase (Decarboxylating), encoded by Nsdhl.
- H+ + NADPH + 5Alpha-Cholesta-8,24-Dien-3-One -> NADP+ + Zymosterol in the cytoplasm. 3Beta-Hydroxysteroid 3-Dehydrogenase, encoded by Hsd17b7.
- Zymosterol -> 5Alpha-Cholesta-7,24-Dien-3Beta-Ol in the cytoplasm. Delta8,24-cholestadien-3beta-ol delta7-delta8-isomerase (EC 5.3.3.5), encoded by Ebp. MetaNetX MNXR96689.
- Oxygen + H+ + NADPH + 5Alpha-Cholesta-7,24-Dien-3Beta-Ol -> 2 H2O + NADP+ + Cholesta-5,7,24-Trien-3Beta-Ol in the cytoplasm. HMR 1516, encoded by Sc5d.
- H+ + NADPH + Cholesta-5,7,24-Trien-3Beta-Ol <-> NADP+ + Desmosterol in the cytoplasm. 7-Dehydrocholesterol Reductase (EC 1.3.1.21), no gene assigned. MetaNetX MNXR97383.
- H+ + NADPH + Desmosterol -> NADP+ + Cholesterol in the cytoplasm. Desmosterol reductase (EC 1.3.1.72), encoded by Dhcr24. MetaNetX MNXR97801.
- NAD+ + 4Alpha-Methylzymosterol-4-Carboxylate -> H+ + NADH + CO2 + 3-Keto-4-Methylzymosterol in the cytoplasm. C 3 sterol dehydrogenase  4 methylzymosterol (EC 5.3.3.1), encoded by Nsdhl. MetaNetX MNXR96410.
- H+ + NADPH + Lanosterol <-> NADP+ + 24,25-Dihydrolanosterol in the cytoplasm. RE2407C, no gene assigned.
- Oxygen + H+ + NADPH + 24,25-Dihydrolanosterol -> H2O + NADP+ + 4,4-Dimethyl-14Alpha-Hydroxymethyl-5Alpha-Cholest-8-En-3Beta-Ol in the cytoplasm. Sterol 14Alpha-Demethylase, encoded by Cyp51.
- Oxygen + H+ + NADPH + 4,4-Dimethyl-14Alpha-Hydroxymethyl-5Alpha-Cholest-8-En-3Beta-Ol -> 2 H2O + NADP+ + 4,4-Dimethyl-14Alpha-Formyl-5Alpha-Cholest-8-En-3Beta-Ol in the cytoplasm. Sterol 14Alpha-Demethylase, encoded by Cyp51.
- Oxygen + NADPH + 4,4-Dimethyl-14Alpha-Formyl-5Alpha-Cholest-8-En-3Beta-Ol -> H2O + NADP+ + Formate + 4,4-Dimethyl-5Alpha-Cholesta-8,14-Dien-3Beta-Ol in the cytoplasm. Sterol 14Alpha-Demethylase, encoded by Cyp51.
- H+ + NADPH + 4,4-Dimethyl-5Alpha-Cholesta-8,14-Dien-3Beta-Ol -> NADP+ + 4,4-Dimethylcholesta-8(9)-En-3Beta-Ol in the cytoplasm. Delta14-Sterol Reductase, encoded by Lbr or Tm7sf2.
- Oxygen + H+ + NADPH + Lanosterol -> H2O + NADP+ + 4,4-Dimethyl-14Alpha-Hydroxymethyl-5Alpha-Cholesta-8,24-Dien-3Beta-Ol in the cytoplasm. Sterol 14Alpha-Demethylase, encoded by Cyp51.
- Oxygen + H+ + NADPH + 4,4-Dimethyl-14Alpha-Hydroxymethyl-5Alpha-Cholesta-8,24-Dien-3Beta-Ol -> 2 H2O + NADP+ + 4,4-Dimethyl-14Alpha-Formyl-5Alpha-Cholesta-8,24-Dien-3Beta-Ol in the cytoplasm. Sterol 14Alpha-Demethylase, encoded by Cyp51.
- Oxygen + NADPH + 4,4-Dimethyl-14Alpha-Formyl-5Alpha-Cholesta-8,24-Dien-3Beta-Ol -> H2O + NADP+ + Formate + 4,4-Dimethyl-5Alpha-Cholesta-8,14,24-Trien-3Beta-Ol in the cytoplasm. Sterol 14Alpha-Demethylase, encoded by Cyp51.
- H2O + Acetyl Coenzyme A + Acetoacetyl Coenzyme A -> H+ + CoA + Hydroxymethylglutaryl Coenzyme A in the mitochondrion. Hydroxymethylglutaryl CoA synthase  mitochondrial (EC 2.3.3.10), encoded by Hmgcs2. MetaNetX MNXR100660.
- Hydroxymethylglutaryl Coenzyme A -> Acetyl Coenzyme A + Acetoacetate in the mitochondrion. Hydroxymethylglutaryl-CoA lyase (EC 4.1.3.4), encoded by Hmgcl or Hmgcll1. MetaNetX MNXR100662.
- CoA + Acetoacetate + ATP -> Acetoacetyl Coenzyme A + AMP + Diphosphate in the mitochondrion. Acetoacetate:CoA ligase (AMP-forming) Butanoate metabolism EC:6.2.1.16, encoded by Aacs. Rhea 16117, 16118; KEGG R01357; MetaNetX MNXR95136.

Subsystem: Cholesterol metabolism